Vitamin B2 metabolism in Homo sapiens
Subsystem of biomass (sysbiolux/ISB705MetabolicNetworkModeling), a genome-scale metabolic model of Homo sapiens. It holds 3 reactions and 3 genes.

1. Riboflavin Kinase, EC 2.7.1.26
   Adenosine triphosphate + Riboflavin → Hydrogen Ion + ADP + Flavin Mononucleotide  (cytosol)
   Genes: RFK

2. FMN Adenylyltransferase, EC 2.7.7.2
   Hydrogen Ion + Adenosine triphosphate + Flavin Mononucleotide → Pyrophosphate + FAD  (cytosol)
   Genes: FLAD1 or FLAD1

3. Ferroxidase, EC 1.16.3.1
   4 Hydrogen Ion + Oxygen + 4 Fe2+ → 2 Water + 4 Fe3+  (cytosol)
   Genes: HEPH